Cardiolipin Biosynthesis CL(i-14:0/a-13:0/i-14:0/i-14:0) (SMP0060982, PW061932)

Organism: Homo sapiens
Category: Disease

Description
Cardiolipin (CL) is an important component of the inner mitochondrial membrane where it constitutes about 20% of the total lipid composition. It is essential for the optimal function of numerous enzymes that are involved in mitochondrial energy metabolism. (Wikipedia) Cardiolipin biosynthesis occurs mainly in the mitochondria, but there also exists an alternative synthesis route for CDP-diacylglycerol that takes place in the endoplasmic reticulum. This second route may supplement this pathway. All membrane-localized enzymes are coloured dark green in the image. First, dihydroxyacetone phosphate (or glycerone phosphate) from glycolysis is used by the cytosolic enzyme glycerol-3-phosphate dehydrogenase [NAD(+)] to synthesize sn-glycerol 3-phosphate. Second, the mitochondrial outer membrane enzyme glycerol-3-phosphate acyltransferase esterifies an acyl-group to the sn-1 position of sn-glycerol 3-phosphate to form 1-acyl-sn-glycerol 3-phosphate (lysophosphatidic acid or LPA). Third, the enzyme 1-acyl-sn-glycerol-3-phosphate acyltransferase converts LPA into phosphatidic acid (PA or 1,2-diacyl-sn-glycerol 3-phosphate) by esterifying an acyl-group to the sn-2 position of the glycerol backbone. PA is then transferred to the inner mitochondrial membrane to continue cardiolipin synthesis. Fourth, magnesium-dependent phosphatidate cytidylyltransferase catalyzes the conversion of PA into CDP-diacylglycerol. Fifth, CDP-diacylglycerol--glycerol-3-phosphate 3-phosphatidyltransferase synthesizes phosphatidylglycerophosphate (PGP). Sixth, phosphatidylglycerophosphatase and protein-tyrosine phosphatase dephosphorylates PGP to form phosphatidylglycerol (PG). Last, cardiolipin synthase catalyzes the synthesis of cardiolipin by transferring a phosphatidyl group from a second CDP-diacylglycerol to PG. It requires a divalent metal cation cofactor. Newly synthesized cardiolipins undergo remodeling, a process carried out by the enzyme tafazzin. A mutated tafazzin gene disrupts this post-synthetic remodeling and causes Barth syndrome (BTHS), an X-linked human disease (PMID: 16973164). BTHS patients seem to lack acyl specificity and consequently, many potential cardiolipin species can exist (PMID: 16226238).

Proteins
Phosphatidate cytidylyltransferase 2 (CDS2, O95674); Cardiolipin synthase (CRLS1, Q9UJA2); CDP-diacylglycerol--glycerol-3-phosphate 3-phosphatidyltransferase, mitochondrial (PGS1, Q32NB8); Glycerol-3-phosphate acyltransferase 1, mitochondrial (GPAM, Q9HCL2); Glycerol-3-phosphate dehydrogenase [NAD(+)], cytoplasmic (GPD1, P21695); Phosphatidylglycerophosphatase and protein-tyrosine phosphatase 1 (PTPMT1, Q8WUK0); 1-acyl-sn-glycerol-3-phosphate acyltransferase epsilon (AGPAT5, Q9NUQ2)

Metabolites
Anteisotridecanoyl-CoA; CDP-DG(i-14:0/a-13:0); CDP-DG(i-14:0/i-14:0); CL(i-14:0/a-13:0/i-14:0/i-14:0); Coenzyme A; Cytidine monophosphate; Cytidine triphosphate; Dihydroxyacetone phosphate; Glycerol 3-phosphate; Hydrogen Ion; Isotetradecanoyl-CoA; LPA(i-14:0/0:0); NAD; NADH; PA(i-14:0/a-13:0); PG(i-14:0/a-13:0); PGP(i-14:0/a-13:0); Phosphate; Pyrophosphate; Water

Steps
1. NADH + Dihydroxyacetone phosphate + Hydrogen Ion => NAD + Glycerol 3-phosphate; catalysed by Glycerol-3-phosphate dehydrogenase [NAD(+)], cytoplasmic (GPD1)
2. Isotetradecanoyl-CoA + Glycerol 3-phosphate => Coenzyme A + LPA(i-14:0/0:0); catalysed by Glycerol-3-phosphate acyltransferase 1, mitochondrial (GPAM)
3. LPA(i-14:0/0:0) + Anteisotridecanoyl-CoA => Coenzyme A + PA(i-14:0/a-13:0); catalysed by 1-acyl-sn-glycerol-3-phosphate acyltransferase epsilon (AGPAT5)
4. Cytidine triphosphate + PA(i-14:0/a-13:0) => CDP-DG(i-14:0/a-13:0) + Pyrophosphate; catalysed by Phosphatidate cytidylyltransferase 2 (CDS2); EC 2.7.7.41
5. CDP-DG(i-14:0/a-13:0) + Glycerol 3-phosphate => Cytidine monophosphate + PGP(i-14:0/a-13:0); catalysed by CDP-diacylglycerol--glycerol-3-phosphate 3-phosphatidyltransferase, mitochondrial (PGS1); EC 2.7.8.5
6. Water + PGP(i-14:0/a-13:0) => PG(i-14:0/a-13:0) + Phosphate; catalysed by Phosphatidylglycerophosphatase and protein-tyrosine phosphatase 1 (PTPMT1)
7. CDP-DG(i-14:0/i-14:0) + PG(i-14:0/a-13:0) => Cytidine monophosphate + CL(i-14:0/a-13:0/i-14:0/i-14:0); catalysed by Cardiolipin synthase (CRLS1)

Linked pathways
Glycolysis via Dihydroxyacetone phosphate

References
PMID 16678169, PMID 21173190, PMID 22409430, PMID 18238778, PMID 16460752, PMID 24549054, PMID 7772607, PMID 14702039, PMID 17974005